One subsystem of Escherichia_coli_O157:H7_str._Sakai_Metacyc (JunGeng/Microbiota-D3), a genome-scale metabolic model of Escherichia coli O157:H7 str. Sakai: 3 reactions and 4 genes.

- FMNH2 + oxygen + uracil -> (Z)-3-ureidoacrylate peracid + FMN + H+ in the system. uracil oxygenase (EC 1.14.99.46), encoded by rutA. PMID 20369853, 20400551.
- (Z)-3-ureidoacrylate peracid + H2O -> carbamate + (Z)-3-peroxyaminoacrylate + H+ in the system. peroxyureidoacrylate amidohydrolase, encoded by rutB. PMID 20400551.
- 3-oxopropanoate + NADPH + H+ -> 3-hydroxypropanoate + NADP+ in the system. malonic semialdehyde reductase;malonate semialdehyde reductase;3-hydroxypropionate:NADP+ oxidoreductase (EC 1.1.1.298), encoded by rutE or ydfG.

Subsystem: uracil degradation III